Cardiolipin Biosynthesis CL(18:2(9Z,12Z)/18:3(9Z,12Z,15Z)/20:3(8Z,11Z,14Z)/20:4(8Z,11Z,14Z,17Z)) (SMP0085353, PW086371)

Organism: Caenorhabditis elegans
Category: Metabolite Pathway / Metabolic

Steps
1. NADH + Dihydroxyacetone phosphate + Hydrogen Ion => NAD + Glycerol 3-phosphate; enzyme: Glycerol-3-phosphate dehydrogenase [NAD(+)], cytoplasmic (gpdh-2)
2. Linoleoyl-CoA + Glycerol 3-phosphate => Coenzyme A + LPA(18:2(9Z,12Z)/0:0); enzyme: Probable glycerol-3-phosphate acyltransferase, mitochondrial (acl-6)
3. alpha-Linolenoyl-CoA + LPA(18:2(9Z,12Z)/0:0) => Coenzyme A + PA(18:2(9Z,12Z)/18:3(9Z,12Z,15Z)); enzyme: Putative 1-acyl-sn-glycerol-3-phosphate acyltransferase acl-1 (acl-1)
4. Transport: PA(18:2(9Z,12Z)/18:3(9Z,12Z,15Z)) [Mitochondrial Outer Membrane] => PA(18:2(9Z,12Z)/18:3(9Z,12Z,15Z)) [Mitochondrial Inner Membrane]
5. PA(18:2(9Z,12Z)/18:3(9Z,12Z,15Z)) + Cytidine triphosphate => CDP-DG(18:2(9Z,12Z)/18:3(9Z,12Z,15Z)) + Pyrophosphate; enzyme: Phosphatidate cytidylyltransferase (cdgs-1); EC 2.7.7.41
6. CDP-DG(18:2(9Z,12Z)/18:3(9Z,12Z,15Z)) + Glycerol 3-phosphate => Cytidine monophosphate + PGP(18:2(9Z,12Z)/18:3(9Z,12Z,15Z)); enzyme: CDP-diacylglycerol--glycerol-3-phosphate 3-phosphatidyltransferase (pgs-1); EC 2.7.8.5
7. Water + PGP(18:2(9Z,12Z)/18:3(9Z,12Z,15Z)) => PG(18:2(9Z,12Z)/18:3(9Z,12Z,15Z)) + Phosphate; enzyme: Uncharacterized protein (F13D11.3)
8. CDP-DG(20:3(8Z,11Z,14Z)/20:4(8Z,11Z,14Z,17Z)) + PG(18:2(9Z,12Z)/18:3(9Z,12Z,15Z)) => Cytidine monophosphate + CL(18:2(9Z,12Z)/18:3(9Z,12Z,15Z)/20:3(8Z,11Z,14Z)/20:4(8Z,11Z,14Z,17Z)); enzyme: Probable cardiolipin synthase (CMP-forming) (crls-1)

Linked pathways
Glycolysis via Dihydroxyacetone phosphate

Proteins
Probable glycerol-3-phosphate dehydrogenase 2 (gpdh-2, P34517); Probable cardiolipin synthase (CMP-forming) (crls-1, O01916); Uncharacterized protein (F13D11.3, Q19388); CDP-diacylglycerol--glycerol-3-phosphate 3-phosphatidyltransferase (pgs-1, Q9BL79); Phosphatidate cytidylyltransferase (cdgs-1, P53439); Putative 1-acyl-sn-glycerol-3-phosphate acyltransferase acl-1 (acl-1, Q93841); Probable glycerol-3-phosphate acyltransferase, mitochondrial (acl-6, Q22949)

Metabolites
CDP-DG(18:2(9Z,12Z)/18:3(9Z,12Z,15Z)); CDP-DG(20:3(8Z,11Z,14Z)/20:4(8Z,11Z,14Z,17Z)); CL(18:2(9Z,12Z)/18:3(9Z,12Z,15Z)/20:3(8Z,11Z,14Z)/20:4(8Z,11Z,14Z,17Z)); Coenzyme A; Cytidine monophosphate; Cytidine triphosphate; Dihydroxyacetone phosphate; Glycerol 3-phosphate; Hydrogen Ion; LPA(18:2(9Z,12Z)/0:0); Linoleoyl-CoA; NAD; NADH; PA(18:2(9Z,12Z)/18:3(9Z,12Z,15Z)); PG(18:2(9Z,12Z)/18:3(9Z,12Z,15Z)); PGP(18:2(9Z,12Z)/18:3(9Z,12Z,15Z)); Phosphate; Pyrophosphate; Water; alpha-Linolenoyl-CoA

Description
Cardiolipin (CL) is an important component of the inner mitochondrial membrane where it constitutes about 20% of the total lipid composition. It is essential for the optimal function of numerous enzymes that are involved in mitochondrial energy metabolism (Wikipedia). Cardiolipin biosynthesis occurs mainly in the mitochondria, but there also exists an alternative synthesis route for CDP-diacylglycerol that takes place in the endoplasmic reticulum. This second route may supplement this pathway. All membrane-localized enzymes are coloured dark green in the image. First, dihydroxyacetone phosphate (or glycerone phosphate) from glycolysis is used by the cytosolic enzyme glycerol-3-phosphate dehydrogenase [NAD(+)] to synthesize sn-glycerol 3-phosphate. Second, the mitochondrial outer membrane enzyme glycerol-3-phosphate acyltransferase esterifies an acyl-group to the sn-1 position of sn-glycerol 3-phosphate to form 1-acyl-sn-glycerol 3-phosphate (lysophosphatidic acid or LPA). Third, the enzyme 1-acyl-sn-glycerol-3-phosphate acyltransferase converts LPA into phosphatidic acid (PA or 1,2-diacyl-sn-glycerol 3-phosphate) by esterifying an acyl-group to the sn-2 position of the glycerol backbone. PA is then transferred to the inner mitochondrial membrane to continue cardiolipin synthesis. Fourth, magnesium-dependent phosphatidate cytidylyltransferase catalyzes the conversion of PA into CDP-diacylglycerol. Fifth, CDP-diacylglycerol--glycerol-3-phosphate 3-phosphatidyltransferase synthesizes phosphatidylglycerophosphate (PGP). Sixth, phosphatidylglycerophosphatase and protein-tyrosine phosphatase dephosphorylates PGP to form phosphatidylglycerol (PG). Last, cardiolipin synthase catalyzes the synthesis of cardiolipin by transferring a phosphatidyl group from a second CDP-diacylglycerol to PG.

References
PMID 22409430, PMID 28978773, PMID 26121959, PMID 7906398, PMID 9851916, PMID 24449268